A KEGG organism pathway
Organism: Wigglesworthia glossinidia endosymbiont of Glossina brevipalpis (Prokaryotes > Bacteria > Enterobacteria > Wigglesworthia)
The steps and any description are KEGG's general ones. This genome's genes are matched to them by orthology.

Reaction sequence 1
Step 1: Pantothenate => D-4'-Phosphopantothenate. ATP + Pantothenate <=> ADP + D-4'-Phosphopantothenate (R03018, EC 2.7.1.33). Catalysed by type I pantothenate kinase: coaA.
Step 2: D-4'-Phosphopantothenate => (R)-4'-Phosphopantothenoyl-L-cysteine. CTP + D-4'-Phosphopantothenate + L-Cysteine <=> CMP + Diphosphate + (R)-4'-Phosphopantothenoyl-L-cysteine (R04231, EC 6.3.2.5). Catalysed by phosphopantothenoylcysteine decarboxylase / phosphopantothenate---cysteine ligase: dfp.
Step 3: (R)-4'-Phosphopantothenoyl-L-cysteine => Pantetheine 4'-phosphate. (R)-4'-Phosphopantothenoyl-L-cysteine <=> Pantetheine 4'-phosphate + CO2 (R03269, EC 4.1.1.36). Catalysed by phosphopantothenoylcysteine decarboxylase / phosphopantothenate---cysteine ligase: dfp.
Step 4: Pantetheine 4'-phosphate <=> Dephospho-CoA. ATP + Pantetheine 4'-phosphate <=> Diphosphate + Dephospho-CoA (R03035, EC 2.7.7.3). Catalysed by pantetheine-phosphate adenylyltransferase: kdtB.
Step 5: Dephospho-CoA => CoA. ATP + Dephospho-CoA <=> ADP + CoA (R00130, EC 2.7.1.24). Catalysed by dephospho-CoA kinase: yacE.

Reaction sequence 2 (genes listed for only part of it)
Step 1: L-Valine <=> 3-Methyl-2-oxobutanoic acid. Reaction R01214. No gene is listed for this step.
Step 2: 3-Methyl-2-oxobutanoic acid => 2-Dehydropantoate. 5,10-Methylenetetrahydrofolate + 3-Methyl-2-oxobutanoic acid + H2O <=> Tetrahydrofolate + 2-Dehydropantoate (R01226, EC 2.1.2.11). Catalysed by 3-methyl-2-oxobutanoate hydroxymethyltransferase: panB.
Step 3: 2-Dehydropantoate <=> (R)-Pantoate. (R)-Pantoate + NADP+ <=> 2-Dehydropantoate + NADPH + H+ (R02472, EC 1.1.1.169). Catalysed by 2-dehydropantoate 2-reductase: apbA.
Step 4: New starting compound: L-Aspartate => beta-Alanine. Reaction R00489. No gene is listed for this step.
Step 5: (R)-Pantoate + beta-Alanine => Pantothenate. ATP + (R)-Pantoate + beta-Alanine <=> AMP + Diphosphate + Pantothenate (R02473, EC 6.3.2.1). Catalysed by pantoate--beta-alanine ligase: panC.

Further reactions
* CoA + Apo-[acyl-carrier protein] => Acyl-carrier protein + Adenosine 3',5'-bisphosphate. CoA + Apo-[acyl-carrier protein] <=> Adenosine 3',5'-bisphosphate + Acyl-carrier protein (R01625, EC 2.7.8.7). Catalysed by holo-[acyl-carrier protein] synthase: acpS.
* Pantetheine => Pantetheine 4'-phosphate. ATP + Pantetheine <=> ADP + Pantetheine 4'-phosphate (R02971, EC 2.7.1.33). Catalysed by type I pantothenate kinase: coaA.
* N-((R)-Pantothenoyl)-L-cysteine => (R)-4'-Phosphopantothenoyl-L-cysteine. ATP + N-((R)-Pantothenoyl)-L-cysteine <=> ADP + (R)-4'-Phosphopantothenoyl-L-cysteine (R04391, EC 2.7.1.33). Catalysed by type I pantothenate kinase: coaA.

Name of this pathway: Pantothenate and CoA biosynthesis - Wigglesworthia glossinidia endosymbiont of Glossina brevipalpis
KEGG pathway wbr00770
Class: Metabolism > Metabolism of cofactors and vitamins

Modules complete in this genome
* Coenzyme A biosynthesis, pantothenate => CoA (M00120)
